One subsystem of AGORA2 Enterococcus casseliflavus EC10, a genome-scale metabolic model of Enterococcus casseliflavus EC10, version 2.01: 3 reactions and 5 genes.

1. Superoxide Dismutase, EC 1.15.1.1
   2 H+ + 2 superoxide => Hydrogen peroxide + O2  (cytosol)
   Genes: ECAG_RS13185
   KEGG R00275; MetaNetX MNXR104498

2. hydrogen peroxide reductase (thioredoxin), EC 1.11.1.7
   Hydrogen peroxide + Reduced thioredoxin => 2 H2O + Oxidized thioredoxin  (cytosol)
   Genes: WP_005225955.1 or ECAG_RS11340 or ECAG_RS11125
   MetaNetX MNXR84323

3. Hydrogen-Peroxide:Hydrogen-Peroxide Oxidoreductase Ec:1.11.1.6
   2 Hydrogen peroxide => 2 H2O + O2  (cytosol)
   Genes: ECAG_RS01465 or ECAG_RS01465
   MetaNetX MNXR1045

Subsystem: ROS detoxification